999898.0 (lanl/friendlyNets): Reactions with no subsystem (part 2 of 2)
Organism: Peptococcaceae bacterium CEB3
254 reactions and 280 genes.

125. anhydrous-N-Acetylmuramyl-tripeptide amidase (rxn08123_c0)
   1,6-anhydrous-N-Acetylmuramyl-tripeptide + H2O <=> 1,6-anhydrous-N-Acetylmuramate + L-alanine-D-glutamate-meso-2,6-diaminoheptanedioate  (cytosol)
   Genes: WP_053060919.1 or WP_053060982.1 or WP_152681045.1 or WP_053060672.1 or WP_047828662.1 or WP_047831222.1 or WP_047828347.1 or WP_053060522.1 or WP_053060911.1 or WP_053060915.1 or WP_152681013.1 or WP_053060404.1 or WP_047830541.1 or WP_047830244.1 or WP_047831101.1 or WP_047829147.1

126. lactate oxidation (rxn08792_c0), EC 1.1.2.3
   L-Lactate + Ubiquinone-8 => Pyruvate + Ubiquinol-8  (cytosol)
   Genes: WP_047831159.1 or WP_047831960.1

127. isopentadecanoyl-Diacylglycerol kinase (rxn10256_c0), EC 2.7.1.107
   1,2-Diisopentadecanoyl-sn-glycerol + ATP <=> 1,2-diisopentadecanoyl-sn-glycerol 3-phosphate + ADP  (cytosol)
   Genes: WP_047830730.1

128. isopentadecanoyl-phosphatidate cytidylyltransferase (rxn10223_c0), EC 2.7.7.41
   CTP + 1,2-diisopentadecanoyl-sn-glycerol 3-phosphate => PPi + H+ + CDP-1,2-diisopentadecanoylglycerol  (cytosol)
   Genes: WP_047827515.1

129. anteisopentadecanoyl-lipoteichoic acid synthesis (n=24), linked, N-acetylglucosamine substituted (rxn10314_c0), EC 2.7.8.-
   Anteisopentadecanoyllipoteichoic acid (n=24), linked, unsubstituted + 24 UDP-N-acetylglucosamine <=> Anteisopentadecanoyllipoteichoic acid (n=24), linked, N-acetyl-D-glucosamine + 24 UDP  (cytosol)
   Genes: WP_047829073.1

130. diacylglycerol kinase (n-C18:1) (rxn08300_c0), EC 2.7.1.107
   1,2-Diacyl-sn-glycerol dioctadec-11-enoyl + ATP <=> 1,2-dioctadec-11-enoyl-sn-glycerol 3-phosphate + ADP  (cytosol)
   Genes: WP_047830730.1

131. CDP-diacylglycerol synthetase (n-C18:1) (rxn08312_c0), EC 2.7.7.41
   CTP + 1,2-dioctadec-11-enoyl-sn-glycerol 3-phosphate => PPi + H+ + CDP-1,2-dioctadec-11-enoylglycerol  (cytosol)
   Genes: WP_047827515.1

132. diacylglycerol kinase (n-C16:0) (rxn08297_c0), EC 2.7.1.107
   1,2-Diacyl-sn-glycerol dihexadecanoyl + ATP => 1,2-dihexadecanoyl-sn-glycerol 3-phosphate + ADP  (cytosol)
   Genes: WP_047830730.1

133. CDP-diacylglycerol synthetase (n-C16:0) (rxn08309_c0), EC 2.7.7.41
   CTP + 1,2-dihexadecanoyl-sn-glycerol 3-phosphate => PPi + H+ + CDP-1,2-dihexadecanoylglycerol  (cytosol)
   Genes: WP_047827515.1

134. Undecaprenyl-diphospho-N-acetylmuramoyl-(N-acetylglucosamine)- (rxn03406_c0), EC 6.3.1.2
   Undecaprenyl-diphospho-N-acetylmuramoyl-(N-acetylglucosamine)-L-alanyl-D-glutamyl-L-lysyl-D-alanyl-D-alanine + ATP + NH3 => Undecaprenyl-diphospho-N-acetylmuramoyl-(N-acetylglucosamine)-L-alanyl-D-glutaminyl-L-lysyl-D-alanyl-D-alanine + ADP + Phosphate + H+  (cytosol)
   Genes: WP_047828539.1 or WP_047828753.1

135. guanylate kinase (GMP:dATP) (rxn09562_c0)
   H+ + dATP + GMP <=> GDP + dADP  (cytosol)
   Genes: WP_047830371.1 or WP_053060633.1

136. 6-methyl-3-hydroxy-octanoyl-ACP hydro-lyase (rxn05365_c0), EC 4.2.1.0
   6-methyl-3-hydroxy-octanoyl-ACP <=> 6-methyl-trans-oct-2-enoyl-ACP + H2O  (cytosol)
   Genes: WP_047831139.1

137. Isomaltose 6-alpha-D-glucanohydrolase (rxn01259_c0), EC 3.2.1.10
   Brachiose + H2O => 2 D-Glucose  (cytosol)
   Genes: WP_047829895.1 or WP_047829812.1

138. Maltodextrin glucosidase (maltotetraose) (rxn08933_c0)
   H2O + Maltotetraose <=> D-Glucose + Amylotriose  (cytosol)
   Genes: WP_047829895.1 or WP_047829812.1

139. D-glucose aldose-ketose-isomerase (rxn00223_c0), EC 5.3.1.5
   D-Glucose <=> D-Fructose  (cytosol)
   Genes: WP_047828858.1

140. ATP:D-fructose 6-phosphotransferase (rxn00547_c0), EC 2.7.1.1, 2.7.1.4
   D-Fructose + ATP => ADP + H+ + D-fructose-6-phosphate  (cytosol)
   Genes: WP_047830843.1 or WP_047830027.1

141. D-mannose-6-phosphate aldose-ketose-isomerase (rxn00559_c0), EC 5.3.1.8
   D-mannose-6-phosphate <=> D-fructose-6-phosphate  (cytosol)
   Genes: WP_047830842.1 or WP_053060769.1

142. D-glucose-6-phosphate aldose-ketose-isomerase (rxn00558_c0), EC 5.3.1.9
   D-glucose-6-phosphate <=> D-fructose-6-phosphate  (cytosol)
   Genes: WP_047828520.1 or WP_047828395.1

143. Maltodextrin glucosidase (maltoheptaose) (rxn08936_c0)
   Maltoheptaose + H2O <=> D-Glucose + Maltohexaose  (cytosol)
   Genes: WP_047829895.1 or WP_047829812.1

144. Amylomaltase (maltohexaose) (rxn08129_c0), EC 2.4.1.25
   Maltose + Maltohexaose <=> D-Glucose + Maltoheptaose  (cytosol)
   Genes: WP_053060703.1

145. Maltodextrin phosphorylase (maltohexaose) (rxn08942_c0)
   Phosphate + Maltohexaose <=> Glucose-1-phosphate + Maltopentaose  (cytosol)
   Genes: WP_047829552.1

146. Maltodextrin phosphorylase (maltopentaose) (rxn08941_c0)
   Maltopentaose + Phosphate <=> Glucose-1-phosphate + Maltotetraose  (cytosol)
   Genes: WP_047829552.1

147. 1,4-alpha-glucan-branching enzyme (rxn05740_c0)
   Phosphate + Glycogen <=> Glucose-1-phosphate + glycogen(n-1)  (cytosol)
   Genes: WP_047829552.1

148. glycogen synthase (ADPGlc) (rxn08615_c0), EC 2.4.1.21
   glycogen(n-1) + ADPglucose <=> Glycogen + ADP  (cytosol)
   Genes: WP_047829555.1

149. RNA transcription (rxn13784_c0)
   => RNA transcription  (cytosol)
   Genes: (WP_047830775.1 or WP_047830774.1) and WP_047831063.1 and WP_047829619.1 and WP_047830740.1 and WP_047830810.1 and (WP_047830775.1 or WP_047830774.1)

150. isotetradecanoyl-UDP-glucosyltransferase (monoglucosyl) (rxn10285_c0)
   1,2-Diisotetradecanoyl-sn-glycerol + UDP-glucose <=> Monoglucosyl-1,2 diisotetradecanoylglycerol + UDP  (cytosol)
   Genes: WP_047831362.1

151. isotetradecanoyl-UDP-glucosyltransferase (diglucosyl) (rxn10276_c0)
   UDP-glucose + Monoglucosyl-1,2 diisotetradecanoylglycerol <=> Diglucosyl-1,2 diisotetradecanoylglycerol + UDP  (cytosol)
   Genes: WP_047831362.1

152. murein D,D-carboxypeptidase (murein5p4p) (periplasm) (rxn08893_c0), EC 3.4.16.4
   two linked disacharide pentapeptide and tetrapeptide murein units (uncrosslinked, middle of chain) + H2O <=> D-Alanine + two linked disacharide tetrapeptide murein units (uncrosslinked, middle of chain)  (cytosol)
   Genes: WP_084719300.1 or WP_152681065.1 or WP_047829352.1 or WP_053060794.1

153. UDP-N-acetylmuramoyl-L-alanyl-D-gamma-glutamyl-meso-2,6-diaminopimelate-D-alanine L,D-carboxypeptidase (rxn09359_c0)
   UDP-N-acetylmuramoyl-L-alanyl-D-gamma-glutamyl-meso-2,6-diaminopimelate-D-alanine + H2O <=> UDP-N-acetylmuramoyl-L-alanyl-D-gamma-glutamyl-meso-2-6-diaminopimelate + D-Alanine  (cytosol)
   Genes: WP_047831738.1

154. D-alanine-poly(phosphoribitol) ligase (rxn10191_c0), EC 6.1.1.13
   45 ATP + 45 D-Alanine + Prenol-45n teichoic acid => Prenol-45n teichoic acid-alanine substituted + 45 PPi + 45 AMP + 90 H+  (cytosol)
   Genes: WP_084719665.1 and WP_160310143.1

155. murein D,D-carboxypeptidase (murein5px4p) (periplasm) (rxn08890_c0), EC 3.4.16.4
   two disacharide linked murein units, pentapeptide crosslinked tetrapeptide (A2pm->D-ala) (middle of chain) + H2O <=> D-Alanine + two disacharide linked murein units, tetrapeptide corsslinked tetrapeptide (A2pm->D-ala) (middle of chain)  (cytosol)
   Genes: WP_084719300.1 or WP_152681065.1 or WP_047829352.1 or WP_053060794.1

156. stearoyl-lipoteichoic acid synthesis (n=24), unlinked, D-alanine substituted (rxn10318_c0)
   24 ATP + 24 D-Alanine + Stearoyllipoteichoic acid (n=24), linked, unsubstituted => 24 PPi + 24 AMP + 48 H+ + Stearoyllipoteichoic acid (n=24), linked, D-alanine substituted  (cytosol)

157. murein D,D-endopeptidase (murein4px4p) (periplasm) (rxn08895_c0)
   two disacharide linked murein units, tetrapeptide corsslinked tetrapeptide (A2pm->D-ala) (middle of chain) + H2O <=> two linked disacharide tetrapeptide murein units (uncrosslinked, middle of chain)  (cytosol)
   Genes: WP_084719300.1 or WP_152681065.1 or WP_047829352.1 or WP_053060794.1

158. 3-hydroxyacyl-[acyl-carrier-protein] dehydratase (n-C18:1) (rxn07980_c0), EC 4.2.1.61
   (R)-3-hydroxy-cis-vacc-11-enoyl-[acyl-carrier protein] <=> trans-3-cis-11-vacceoyl-[acyl-carrier protein] + H2O  (cytosol)
   Genes: WP_047831139.1

159. aldehyde dehydrogenase (aminoacetaldehyde, NAD) (rxn05735_c0)
   Aminoacetaldehyde + H2O + NAD => NADH + Glycine + 2 H+  (cytosol)
   Genes: WP_047829680.1 or WP_047828042.1 or WP_047828402.1

160. aminopeptidase (rxn12643_c0), EC 3.4.13.18
   Ala-Leu + H2O => L-Alanine + L-Leucine  (cytosol)
   Genes: WP_047830805.1 or WP_047829310.1 or WP_047828747.1 or WP_047828276.1 or WP_047830944.1 or WP_047830100.1 or WP_047828276.1 or WP_047830944.1 or WP_047830100.1

161. myristoyl-lipoteichoic acid synthesis (n=24), linked, glucose substituted (rxn10299_c0), EC 2.4.1.52
   Myristoyllipoteichoic acid (n=24), linked, unsubstituted + 24 UDP-glucose <=> Myristoyllipoteichoic acid (n=24), linked, glucose substituted + 24 UDP  (cytosol)
   Genes: WP_084720036.1

162. FACOAL170(anteiso) (rxn05251_c0), EC 6.2.1.3
   fa12 + ATP + CoA => fa12coa + PPi + AMP  (cytosol)
   Genes: WP_053060464.1 or WP_047827858.1 or WP_047827881.1 or WP_047827628.1 or WP_084719744.1 or WP_053060875.1 or WP_053060465.1 or WP_047831596.1 or WP_047830680.1 or WP_047827880.1 or WP_084719742.1 or WP_047831545.1 or WP_047829498.1 or WP_084719885.1 or WP_047829978.1 or WP_047829450.1

163. Protein biosynthesis (rxn13782_c0)
   => Protein biosynthesis  (cytosol)
   Genes: WP_047830773.1 or WP_047830776.1 or WP_047828635.1 or WP_047830770.1 or (WP_047831627.1 and WP_047828617.1 and WP_047828695.1 and WP_047830736.1 and WP_047831085.1 and WP_047829187.1 and WP_047830772.1 and WP_047830786.1 and WP_047827621.1 and WP_047830801.1 and WP_047830799.1 and WP_047827509.1 and WP_047830726.1 and WP_047830796.1 and WP_047828807.1 and WP_047828810.1 and WP_047830807.1 and WP_047830825.1 and WP_047831628.1 and WP_047830790.1 and WP_047829610.1 and WP_047828808.1 and WP_047830787.1 and WP_047830782.1 and WP_047828121.1 and WP_047830824.1 and WP_047830783.1 and WP_047831497.1 and (WP_084719652.1 or WP_047828888.1) and WP_047831107.1 and WP_047830793.1 and WP_047828122.1 and WP_047831062.1 and WP_047831088.1 and WP_047829873.1 and WP_047830785.1 and WP_047828120.1 and WP_047830795.1 and WP_047830275.1 and WP_047830802.1 and WP_047829630.1 and WP_047830784.1 and WP_047830709.1 and WP_084719984.1 and WP_047827949.1 and WP_047830789.1 and WP_047829587.1 and WP_047830715.1 and WP_047830792.1 and WP_047829626.1 and WP_047830771.1 and WP_047830798.1 and WP_047830970.1 and WP_047829741.1 and WP_047830797.1 and WP_047831083.1 and WP_084719986.1 and WP_047830778.1 and WP_047828803.1 and WP_047827368.1 and WP_084719985.1 and WP_047830811.1 and WP_047830809.1 and (WP_047829195.1 or WP_084720150.1) and WP_047831115.1 and WP_047829597.1 and WP_047830777.1 and WP_047828804.1 and WP_047830808.1 and WP_047830788.1 and WP_047828686.1 and WP_047830791.1 and WP_047827620.1 and WP_047830794.1)

164. stearoyl-UDP-glucosyltransferase (monoglucosyl) (rxn10282_c0)
   1,2-Diacyl-sn-glycerol dioctadecanoyl + UDP-glucose <=> Monoglucosyl-1,2 distearoylglycerol + UDP  (cytosol)
   Genes: WP_047831362.1

165. stearoyl-UDP-glucosyltransferase (diglucosyl) (rxn10273_c0)
   UDP-glucose + Monoglucosyl-1,2 distearoylglycerol <=> Diglucosyl-1,2 distearoylglycerol + UDP  (cytosol)
   Genes: WP_047831362.1

166. stearoyl-lipoteichoic acid synthesis (n=24), linked, unsubstituted (rxn10291_c0), EC 2.7.8.12
   24 CDPglycerol + Diglucosyl-1,2 distearoylglycerol => 24 CMP + 24 H+ + Stearoyllipoteichoic acid (n=24), linked, unsubstituted  (cytosol)

167. stearoyl-lipoteichoic acid synthesis (n=24), linked, N-acetylglucosamine substituted (rxn10309_c0), EC 2.7.8.-
   Stearoyllipoteichoic acid (n=24), linked, unsubstituted + 24 UDP-N-acetylglucosamine <=> Stearoyllipoteichoic acid (n=24), linked, N-acetyl-D-glucosamine + 24 UDP  (cytosol)
   Genes: WP_047829073.1

168. stearoyl-lipoteichoic acid synthesis (n=24), linked, glucose substituted (rxn10300_c0), EC 2.4.1.52
   24 UDP-glucose + Stearoyllipoteichoic acid (n=24), linked, unsubstituted <=> Stearoyllipoteichoic acid (n=24), linked, glucose substituted + 24 UDP  (cytosol)
   Genes: WP_084720036.1

169. dTDP-6-deoxy-L-mannose:NADP+ 4-oxidoreductase (rxn03269_c0), EC 1.1.1.133
   GDP-L-rhamnose + NADP <=> GDP-4-oxo-L-rhamnose + NADPH + H+  (cytosol)
   Genes: WP_047828109.1

170. isohexadecanoyl-Diacylglycerol kinase (rxn10258_c0), EC 2.7.1.107
   1,2-Diisohexadecanoyl-sn-glycerol + ATP => ADP + 1,2-diisohexadecanoyl-sn-glycerol 3-phosphate  (cytosol)
   Genes: WP_047830730.1

171. isohexadecanoyl-phosphatidate cytidylyltransferase (rxn10225_c0), EC 2.7.7.41
   1,2-diisohexadecanoyl-sn-glycerol 3-phosphate + CTP => PPi + H+ + CDP-1,2-diisohexadecanoylglycerol  (cytosol)
   Genes: WP_047827515.1

172. diacylglycerol kinase (n-C18:0) (rxn08299_c0), EC 2.7.1.107
   ATP + 1,2-Diacyl-sn-glycerol dioctadecanoyl => ADP + 1,2-dioctadecanoyl-sn-glycerol 3-phosphate  (cytosol)
   Genes: WP_047830730.1

173. CDP-diacylglycerol synthetase (n-C18:0) (rxn08311_c0), EC 2.7.7.41
   1,2-dioctadecanoyl-sn-glycerol 3-phosphate + CTP => CDP-1,2-dioctadecanoylglycerol + PPi + H+  (cytosol)
   Genes: WP_047827515.1

174. fatty-acid--CoA ligase (hexadecenoate), peroxisomal (rxn09450_c0)
   ATP + CoA + hexadecenoate => Hexadecenoyl-CoA + PPi + AMP  (cytosol)
   Genes: WP_053060464.1 or WP_047827858.1 or WP_047827881.1 or WP_047827628.1 or WP_084719744.1 or WP_053060875.1 or WP_053060465.1 or WP_047831596.1 or WP_047830680.1 or WP_047827880.1 or WP_084719742.1 or WP_047831545.1 or WP_047829498.1 or WP_084719885.1 or WP_047829978.1 or WP_047829450.1

175. 1-Deoxy-D-xylulose kinase (rxn08380_c0), EC 2.7.1.-
   1-Deoxy-D-xylulose + ATP => ADP + H+ + 1-deoxy-D-xylulose5-phosphate  (cytosol)
   Genes: WP_047828408.1 or WP_047827982.1 or WP_047828465.1 or WP_047830759.1 or WP_047828851.1

176. Maltodextrin glucosidase (dextrin) (rxn09989_c0)
   Dextrin + 5 H2O => 6 D-Glucose  (cytosol)
   Genes: WP_047829895.1 or WP_047829812.1

177. 3-Phospho-D-glyceroyl phosphate phosphohydrolase (rxn01103_c0), EC 3.6.1.7
   H2O + 1,3-Bisphospho-D-glycerate => Phosphate + H+ + 3-Phosphoglycerate  (cytosol)
   Genes: WP_047831556.1

178. Arbutin 6-phosphate glucohydrolase (rxn08025_c0), EC 3.2.1.86
   H2O + Arbutin-6P <=> D-glucose-6-phosphate + Quinol  (cytosol)
   Genes: WP_047827601.1

179. isoheptadecanoyl-UDP-glucosyltransferase (monoglucosyl) (rxn10283_c0)
   1,2-Diisoheptadecanoyl-sn-glycerol + UDP-glucose <=> Monoglucosyl-1,2 diisoheptadecanoylglycerol + UDP  (cytosol)
   Genes: WP_047831362.1

180. isoheptadecanoyl-UDP-glucosyltransferase (diglucosyl) (rxn10274_c0)
   UDP-glucose + Monoglucosyl-1,2 diisoheptadecanoylglycerol <=> Diglucosyl-1,2 diisoheptadecanoylglycerol + UDP  (cytosol)
   Genes: WP_047831362.1

181. 1-octadec-7-enoyl-sn-glycerol 3-phosphate O-acyltransferase (n-C18:1) (rxn08089_c0), EC 2.3.1.51
   Octadecenoyl-ACP + 1-octadec-11-enoyl-sn-glycerol 3-phosphate + H+ => ACP + 1,2-dioctadec-11-enoyl-sn-glycerol 3-phosphate  (cytosol)
   Genes: WP_047829925.1 or WP_160310155.1

182. 13-methyl-3-hydroxy-tetra-decanoyl-ACP hydro-lyase (rxn05402_c0), EC 4.2.1.0
   13-methyl-3-hydroxy-tetra-decanoyl-ACP <=> 13-methyl-trans-tetra-dec-2-enoyl-ACP + H2O  (cytosol)
   Genes: WP_047831139.1

183. 6-phospho-beta-glucosidase (rxn09992_c0)
   H2O + Salicin-6P => D-glucose-6-phosphate + Saligenin  (cytosol)
   Genes: WP_047827601.1

184. isoheptadecanoyl-Diacylglycerol kinase (rxn10253_c0), EC 2.7.1.107
   ATP + 1,2-Diisoheptadecanoyl-sn-glycerol <=> 1,2-diisoheptadecanoyl-sn-glycerol 3-phosphate + ADP  (cytosol)
   Genes: WP_047830730.1

185. isoheptadecanoyl-phosphatidate cytidylyltransferase (rxn10220_c0), EC 2.7.7.41
   CTP + 1,2-diisoheptadecanoyl-sn-glycerol 3-phosphate => PPi + H+ + CDP-1,2-diisoheptadecanoylglycerol  (cytosol)
   Genes: WP_047827515.1

186. 3-hydroxyacyl-[acyl-carrier-protein] dehydratase (n-C18:0) (rxn07979_c0), EC 4.2.1.61
   R-3-Hydroxyoctadecanoyl-acyl-carrierprotein- <=> trans-octadec-2-enoyl-[acyl-carrier protein] + H2O  (cytosol)
   Genes: WP_047831139.1

187. 3-Oxooctodecanoyl-ACP:malonyl-[acyl-carrier-protein] C-acyltransferase (decarboxylating) (rxn05460_c0), EC 2.3.1.0
   hexadecanoyl-acp + Malonyl-acyl-carrierprotein- => CO2 + ACP + 3-Oxooctodecanoyl-ACP  (cytosol)
   Genes: WP_047829618.1

188. 3-Hydroxyoctodecanoyl-ACP:NADP+ oxidoreductase (rxn05461_c0), EC 1.1.1.0
   3-Oxooctodecanoyl-ACP + NADPH + H+ <=> 3-Hydroxyoctodecanoyl-ACP + NADP  (cytosol)
   Genes: WP_047829615.1

189. trans-Octodec-2-enoyl-ACP hydro-lyase (rxn05462_c0), EC 4.2.1.0
   3-Hydroxyoctodecanoyl-ACP <=> trans-Octodec-2-enoyl-ACP + H2O  (cytosol)
   Genes: WP_047831139.1

190. isopentadecanoyl-lipoteichoic acid synthesis (n=24), linked, N-acetylglucosamine substituted (rxn10313_c0), EC 2.7.8.-
   Isopentadecanoyllipoteichoic acid (n=24), linked, unsubstituted + 24 UDP-N-acetylglucosamine <=> Isopentadecanoyllipoteichoic acid (n=24), linked, N-acetyl-D-glucosamine + 24 UDP  (cytosol)
   Genes: WP_047829073.1

191. anteisopentadecanoyl-Diacylglycerol kinase (rxn10257_c0), EC 2.7.1.107
   ATP + 1,2-Dianteisopentadecanoyl-sn-glycerol <=> ADP + 1,2-dianteisopentadecanoyl-sn-glycerol 3-phosphate  (cytosol)
   Genes: WP_047830730.1

192. anteisopentadecanoyl-phosphatidate cytidylyltransferase (rxn10224_c0), EC 2.7.7.41
   1,2-dianteisopentadecanoyl-sn-glycerol 3-phosphate + CTP => PPi + H+ + CDP-1,2-dianteisopentadecanoylglycerol  (cytosol)
   Genes: WP_047827515.1

193. 9-methyl-3-hydroxy-decanoyl-ACP hydro-lyase (rxn05394_c0), EC 4.2.1.0
   9-methyl-3-hydroxy-decanoyl-ACP <=> 9-methyl-trans-dec-2-enoyl-ACP + H2O  (cytosol)
   Genes: WP_047831139.1

194. ATP:5-dehydro-2-deoxy-D-gluconate 6-phosphotransferase (rxn03932_c0)
   ATP + DKH => DKHP + ADP + H+  (cytosol)
   Genes: WP_047830035.1

195. FACOAL140(ISO) (rxn05247_c0), EC 6.2.1.3
   fa1 + ATP + CoA => fa1coa + PPi + AMP  (cytosol)
   Genes: WP_053060464.1 or WP_047827858.1 or WP_047827881.1 or WP_047827628.1 or WP_084719744.1 or WP_053060875.1 or WP_053060465.1 or WP_047831596.1 or WP_047830680.1 or WP_047827880.1 or WP_084719742.1 or WP_047831545.1 or WP_047829498.1 or WP_084719885.1 or WP_047829978.1 or WP_047829450.1

196. isotetradecanoyl-lipoteichoic acid synthesis (n=24), linked, glucose substituted (rxn10303_c0), EC 2.4.1.52
   Isotetradecanoyllipoteichoic acid (n=24), linked, unsubstituted + 24 UDP-glucose <=> Isotetradecanoyllipoteichoic acid (n=24), linked, glucose substituted + 24 UDP  (cytosol)
   Genes: WP_084720036.1

197. PPTT (rxn03892_c0), EC 2.5.1.-, 2.5.1.33
   Isopentenyldiphosphate + pendp => PPi + H+ + all-trans-Hexaprenyl diphosphate  (cytosol)
   Genes: WP_047831668.1 or WP_047830573.1

198. trans-hexaprenyltranstransferase (rxn03891_c0), EC 2.5.1.-, 2.5.1.30
   Isopentenyldiphosphate + all-trans-Hexaprenyl diphosphate => all-trans-Heptaprenyl diphosphate + PPi + H+  (cytosol)
   Genes: WP_047831668.1 or WP_047830573.1

199. FACOAL170(ISO) (rxn05252_c0), EC 6.2.1.3
   fa11 + ATP + CoA => fa11coa + PPi + AMP  (cytosol)
   Genes: WP_053060464.1 or WP_047827858.1 or WP_047827881.1 or WP_047827628.1 or WP_084719744.1 or WP_053060875.1 or WP_053060465.1 or WP_047831596.1 or WP_047830680.1 or WP_047827880.1 or WP_084719742.1 or WP_047831545.1 or WP_047829498.1 or WP_084719885.1 or WP_047829978.1 or WP_047829450.1

200. isohexadecanoyl-UDP-glucosyltransferase (monoglucosyl) (rxn10288_c0)
   UDP-glucose + 1,2-Diisohexadecanoyl-sn-glycerol <=> UDP + Monoglucosyl-1,2 diisohexadecanoylglycerol  (cytosol)
   Genes: WP_047831362.1

201. isohexadecanoyl-UDP-glucosyltransferase (diglucosyl) (rxn10279_c0)
   Monoglucosyl-1,2 diisohexadecanoylglycerol + UDP-glucose <=> Diglucosyl-1,2 diisohexadecanoylglycerol + UDP  (cytosol)
   Genes: WP_047831362.1

202. palmitoyl-UDP-glucosyltransferase (monoglucosyl) (rxn10280_c0)
   UDP-glucose + 1,2-Diacyl-sn-glycerol dihexadecanoyl <=> UDP + Monoglucosyl-1,2 dipalmitoylglycerol  (cytosol)
   Genes: WP_047831362.1

203. palmitoyl-UDP-glucosyltransferase (diglucosyl) (rxn10271_c0)
   Monoglucosyl-1,2 dipalmitoylglycerol + UDP-glucose <=> Diglucosyl-1,2 dipalmitoylglycerol + UDP  (cytosol)
   Genes: WP_047831362.1

204. isohexadecanoyl-lipoteichoic acid synthesis (n=24), linked, glucose substituted (rxn10306_c0), EC 2.4.1.52
   Isohexadecanoyllipoteichoic acid (n=24), linked, unsubstituted + 24 UDP-glucose <=> Isohexadecanoyllipoteichoic acid (n=24), linked, glucose substituted + 24 UDP  (cytosol)
   Genes: WP_084720036.1

205. FACOAL150(ISO) (rxn05249_c0), EC 6.2.1.3
   fa3 + ATP + CoA => fa3coa + PPi + AMP  (cytosol)
   Genes: WP_053060464.1 or WP_047827858.1 or WP_047827881.1 or WP_047827628.1 or WP_084719744.1 or WP_053060875.1 or WP_053060465.1 or WP_047831596.1 or WP_047830680.1 or WP_047827880.1 or WP_084719742.1 or WP_047831545.1 or WP_047829498.1 or WP_084719885.1 or WP_047829978.1 or WP_047829450.1

206. 3-Hydroxy-2-methylpropanoate:NAD+ oxidoreductase (rxn01480_c0), EC 1.1.1.31
   3-Hydroxyisobutyrate + NAD <=> 3-Oxo-2-methylpropanoate + NADH + H+  (cytosol)
   Genes: WP_047829407.1 or WP_047829451.1

207. Dihydrolipoamide:NAD+ oxidoreductase (rxn01241_c0), EC 1.8.1.4
   Dihydrolipoamide + NAD <=> Lipoamide + NADH + H+  (cytosol)
   Genes: WP_047830247.1

208. isohexadecanoyl-lipoteichoic acid synthesis (n=24), linked, N-acetylglucosamine substituted (rxn10315_c0), EC 2.7.8.-
   24 UDP-N-acetylglucosamine + Isohexadecanoyllipoteichoic acid (n=24), linked, unsubstituted <=> Isohexadecanoyllipoteichoic acid (n=24), linked, N-acetyl-D-glucosamine + 24 UDP  (cytosol)
   Genes: WP_047829073.1

209. murein D,D-endopeptidase (murein4px4px4p) (periplasm) (rxn08898_c0)
   three disacharide linked murein units (tetrapeptide crosslinked tetrapeptide (A2pm->D-ala) & tetrapeptide corsslinked tetrapeptide (A2pm->D-ala)) (middle of chain) + H2O <=> three disacharide linked murein units (tetrapeptide crosslinked tetrapeptide (A2pm->D-ala), one uncrosslinked tetrapaptide) (middle of chain)  (cytosol)
   Genes: WP_084719300.1 or WP_152681065.1 or WP_047829352.1 or WP_053060794.1

210. diacylglycerol kinase (n-C12:0) (rxn08294_c0), EC 2.7.1.107
   1,2-Diacyl-sn-glycerol didodecanoyl + ATP => ADP + 1,2-didodecanoyl-sn-glycerol 3-phosphate  (cytosol)
   Genes: WP_047830730.1

211. CDP-diacylglycerol synthetase (n-C12:0) (rxn08306_c0), EC 2.7.7.41
   1,2-didodecanoyl-sn-glycerol 3-phosphate + CTP => CDP-1,2-didodecanoylglycerol + PPi + H+  (cytosol)
   Genes: WP_047827515.1

212. 6-phospho-beta-D-glucosyl-(1->4)-D-glucose 6-phosphoglucohydrolase (rxn00608_c0), EC 3.2.1.86
   cellobiose 6-phoshate + H2O => D-Glucose + D-glucose-6-phosphate  (cytosol)
   Genes: WP_047827601.1

213. Undecaprenyl-diphospho-N-acetylmuramoyl-(N-acetylglucosamine)- (rxn03409_c0), EC 6.3.1.2
   ATP + NH3 + Undecaprenyl-diphospho-N-acetylmuramoyl--N-acetylglucosamine-L-ala-D-glu-meso-2-6-diaminopimeloyl-D-ala-D-ala => Undecaprenyl-diphospho-N-acetylmuramoyl-(N-acetylglucosamine)-L-alanyl-D-glutaminyl-meso-2,6-diaminopimeloyl-D-alanyl-D-alanine + ADP + Phosphate + H+  (cytosol)
   Genes: WP_047828539.1 or WP_047828753.1

214. isopentadecanoyl-UDP-glucosyltransferase (monoglucosyl) (rxn10286_c0)
   UDP-glucose + 1,2-Diisopentadecanoyl-sn-glycerol <=> UDP + Monoglucosyl-1,2 diisopentadecanoylglycerol  (cytosol)
   Genes: WP_047831362.1

215. isopentadecanoyl-UDP-glucosyltransferase (diglucosyl) (rxn10277_c0)
   Monoglucosyl-1,2 diisopentadecanoylglycerol + UDP-glucose <=> Diglucosyl-1,2 diisopentadecanoylglycerol + UDP  (cytosol)
   Genes: WP_047831362.1

216. 3-hydroxyacyl-[acyl-carrier-protein] dehydratase (n-C14:1) (rxn07977_c0), EC 4.2.1.61
   (R)-3-hydroxy-cis-myristol-7-eoyl-[acyl-carrier protein] <=> trans-3-cis-7-myristoleoyl-[acyl-carrier protein] + H2O  (cytosol)
   Genes: WP_047831139.1

217. myristoyl-UDP-glucosyltransferase (monoglucosyl) (rxn10281_c0)
   1,2-Diacyl-sn-glycerol ditetradecanoyl + UDP-glucose <=> UDP + Monoglucosyl-1,2 dimyristoylglycerol  (cytosol)
   Genes: WP_047831362.1

218. myristoyl-UDP-glucosyltransferase (diglucosyl) (rxn10272_c0)
   Monoglucosyl-1,2 dimyristoylglycerol + UDP-glucose <=> Diglucosyl-1,2 dimyristoylglycerol + UDP  (cytosol)
   Genes: WP_047831362.1

219. myristoyl-lipoteichoic acid synthesis (n=24), linked, N-acetylglucosamine substituted (rxn10308_c0), EC 2.7.8.-
   24 UDP-N-acetylglucosamine + Myristoyllipoteichoic acid (n=24), linked, unsubstituted <=> Myristoyllipoteichoic acid (n=24), linked, N-acetyl-D-glucosamine + 24 UDP  (cytosol)
   Genes: WP_047829073.1

220. Cystathionine L-homocysteine-lyase (deaminating) (rxn00950_c0), EC 4.4.1.8
   Cystathionine + H2O => NH3 + Pyruvate + Homocysteine  (cytosol)
   Genes: WP_047831923.1

221. 4-amino-2-methyl-5-phosphomethylpyrimidine synthetase (rxn08131_c0)
   H2O + NAD + AIR <=> NADH + 2 Formate + 4 H+ + 4-Amino-5-phosphomethyl-2-methylpyrimidine  (cytosol)
   Genes: WP_047829109.1 or WP_047829108.1 or WP_047830632.1 or WP_152680873.1

222. Cobalt-precorrin-2 C(20)-methyltransferase (rxn04046_c0), EC 2.1.1.151
   S-Adenosyl-L-methionine + 2 H+ + Cobalt-precorrin 2 <=> S-Adenosyl-homocysteine + Cobalt-precorrin 3  (cytosol)
   Genes: WP_047831821.1

223. 2-Methylpropanoyl-CoA:oxygen 2,3-oxidoreductase (rxn01923_c0), EC 1.3.99.2
   2 Isobutyryl-CoA + O2 => 2 H2O + 2 Methacrylyl-CoA  (cytosol)
   Genes: WP_047829410.1

224. isotetradecanoyl-Diacylglycerol kinase (rxn10255_c0), EC 2.7.1.107
   ATP + 1,2-Diisotetradecanoyl-sn-glycerol <=> ADP + 1,2-diisotetradecanoyl-sn-glycerol 3-phosphate  (cytosol)
   Genes: WP_047830730.1

225. isotetradecanoyl-phosphatidate cytidylyltransferase (rxn10222_c0), EC 2.7.7.41
   1,2-diisotetradecanoyl-sn-glycerol 3-phosphate + CTP => PPi + H+ + CDP-1,2-diisotetradecanoylglycerol  (cytosol)
   Genes: WP_047827515.1

226. isotetradecanoyl-lipoteichoic acid synthesis (n=24), linked, N-acetylglucosamine substituted (rxn10312_c0), EC 2.7.8.-
   24 UDP-N-acetylglucosamine + Isotetradecanoyllipoteichoic acid (n=24), linked, unsubstituted <=> Isotetradecanoyllipoteichoic acid (n=24), linked, N-acetyl-D-glucosamine + 24 UDP  (cytosol)
   Genes: WP_047829073.1

227. fatty-acid--CoA ligase (octadecenoate) (rxn09448_c0)
   octadecenoate + ATP + CoA => Octadecenoyl-CoA + PPi + AMP  (cytosol)
   Genes: WP_053060464.1 or WP_047827858.1 or WP_047827881.1 or WP_047827628.1 or WP_084719744.1 or WP_053060875.1 or WP_053060465.1 or WP_047831596.1 or WP_047830680.1 or WP_047827880.1 or WP_084719742.1 or WP_047831545.1 or WP_047829498.1 or WP_084719885.1 or WP_047829978.1 or WP_047829450.1

228. Nucleoside triphosphate pyrophosphorylase (dttp) (rxn09014_c0), EC 3.6.1.-
   H2O + TTP => PPi + 2 H+ + dTMP  (cytosol)
   Genes: WP_047828643.1

229. diacylglycerol kinase (n-C14:0) (rxn08295_c0), EC 2.7.1.107
   ATP + 1,2-Diacyl-sn-glycerol ditetradecanoyl => ADP + 1,2-ditetradecanoyl-sn-glycerol 3-phosphate  (cytosol)
   Genes: WP_047830730.1

230. (S)-2-Aceto-2-hydroxybutanoate pyruvate-lyase (carboxylating) (rxn03194_c0), EC 2.2.1.6
   2-Oxobutyrate + 2-Hydroxyethyl-ThPP <=> TPP + 2-Aceto-2-hydroxybutanoate  (cytosol)
   Genes: (WP_047831617.1 or WP_047831579.1) and (WP_047831936.1 or WP_047831616.1)

231. 4-(phosphonooxy)threonine:NAD oxidoreductase (rxn11663_c0), EC 1.1.1.262
   NAD + 4-(Phosphonooxy)-threonine => 3-Amino-2-oxopropyl phosphate + NADH + CO2  (cytosol)
   Genes: WP_053060751.1 or WP_047829954.1

232. diacylglycerol kinase (n-C16:1) (rxn08298_c0), EC 2.7.1.107
   1,2-Diacyl-sn-glycerol dihexadec-9-enoyl + ATP => ADP + 1,2-dihexadec-9-enoyl-sn-glycerol 3-phosphate  (cytosol)
   Genes: WP_047830730.1

233. CDP-diacylglycerol synthetase (n-C16:1) (rxn08310_c0), EC 2.7.7.41
   1,2-dihexadec-9-enoyl-sn-glycerol 3-phosphate + CTP => PPi + H+ + CDP-1,2-dihexadec-9-enoylglycerol  (cytosol)
   Genes: WP_047827515.1

234. rxn42230_c0, EC 2.5.1.17
   Reduced-Flavoproteins + 2 Cbi(II) + 2 ATP <=> Oxidized-Flavoproteins + 3 H+ + 2 Triphosphate + 2 Adenosyl cobinamide  (cytosol)
   Genes: WP_047831827.1 or WP_047828506.1 or WP_047828544.1

235. adenylate kinase (Inorganic triphosphate) (rxn10052_c0)
   AMP + Triphosphate <=> ADP + PPi  (cytosol)
   Genes: WP_047830804.1

236. acetyl-CoA:corrinoid protein O-acetyltransferase (rxn12080_c0), EC 2.3.1.169
   Corrinoid + Acetyl-CoA + 2 H+ <=> Methylcorrinoid + CoA + CO  (cytosol)
   Genes: WP_047831763.1

237. rxn04132 (rxn04132_c0)
   5-Hydroxyisourate + H2O => CO2 + H+ + (R)-Allantoin  (cytosol)

238. rxn04133 (rxn04133_c0)
   H2O + 5-Hydroxyisourate => CO2 + H+ + Allantoin  (cytosol)

239. O-Succinylbenzoyl-CoA 1,4-dihydroxy-2-naphthoate-lyase (rxn02898_c0), EC 4.1.3.36
   Succinylbenzoyl-CoA => CoA + 1-4-Dihydroxy-2-naphthoate  (cytosol)

240. TECA4S (rxn10197_c0)
   30 UDP-N-acetyl-D-galactosamine + H2O + 30 UDP-glucose => 30 UDP + 30 H+ + 30 UMP + tcam  (cytosol)

241. NCAIR synthetase and NCAIR mutase (rxn05229_c0)
   ATP + H2CO3 + AIR => ADP + Phosphate + H+ + 5'-Phosphoribosyl-4-carboxy-5-aminoimidazole  (cytosol)

242. Adenosine 3',5'-bisphosphate 3'-phosphohydrolase (rxn00137_c0), EC 3.1.3.7
   H2O + Adenosine 3-5-bisphosphate => Phosphate + AMP  (cytosol)

243. CDP-glycerol:poly(glycerophosphate) glycerophosphotransferase (rxn10192_c0), EC 2.7.8.12
   45 CDPglycerol + N-Acetyl-beta-D-mannosaminyl-1,4-N-acetyl-D- glucosaminyldiphosphoundecaprenol => 45 CMP + 45 H+ + Prenol-45n teichoic acid  (cytosol)

244. Poly(glycerol-phosphate) alpha-glucosyltransferase (rxn10193_c0), EC 2.4.1.52
   Prenol-45n teichoic acid + 45 UDP-glucose <=> 45 UDP + Prenol-45n teichoic acid-glucose substituted  (cytosol)
   Genes: WP_084720036.1

245. 3-oxoacyl-[acyl-carrier-protein] reductase (rxn12943_c0)
   NADPH + H+ + 3-oxotetradecanoyl-acp => 3-hydroxytetradecanoyl-acp + NADP  (cytosol)

246. 3-hydroxyacyl-[acyl-carrier-protein] dehydrase (rxn12934_c0)
   3-hydroxytetradecanoyl-acp => H2O + (2E)-Tetradecenoyl-[acp]  (cytosol)

247. CYSTATHIONASE-RXN (rxn19346_c0)
   H2O + (2R)-2-azaniumyl-4-{[(2R)-2-azaniumyl-2-carboxylatoethyl]sulfanyl}butanoate => L-Cysteine + L-Homoserine  (cytosol)

248. trehalose 6-phosphate:phosphate b-D-glucosyltransferase (rxn15550_c0), EC 2.4.1.216
   Phosphate + Trehalose 6-phosphate => 6-O-phosphonato-alpha-D-glucopyranose + beta-D-Glucose 1-phosphate  (cytosol)

249. D-glucose-6-phosphate:NADP+ 1-oxidoreductase (rxn15072_c0), EC 1.1.1.49
   NADP + 6-O-phosphonato-alpha-D-glucopyranose => NADPH + H+ + 6-phospho-D-glucono-1-5-lactone  (cytosol)

250. RXN-7678 (rxn30917_c0)
   Chlorophyll b + NADP => 7(1)-Hydroxychlorophyll a + NADPH + O2  (cytosol)

251. O3-acetyl-L-serine:thiosulfate 2-amino-2-carboxyethyltransferase (reducing, L-cysteine-forming) (rxn05733_c0), EC 2.5.1.47, 2.5.1.49
   H2S2O3 + trdrd + O-Acetyl-L-serine => Acetate + Sulfite + trdox + H+ + L-Cysteine  (cytosol)
   Genes: WP_047831945.1

252. peptide-methionine:thioredoxin-disulfide S-oxidoreductase (rxn07438_c0), EC 1.8.4.12
   Peptide-L-methionine + H2O + trdox <=> Peptide-L-methionine (R)-S-oxide + trdrd  (cytosol)
   Genes: WP_047827436.1

253. biotin-carboxyl-carrier-protein:carbon-dioxide ligase (ADP-forming) (rxn06672_c0), EC 6.3.4.14
   H2CO3 + Holo-[carboxylase] + ATP => Carboxybiotin-carboxyl-carrier protein + ADP + Phosphate + H+  (cytosol)
   Genes: WP_047828621.1 and (WP_047829317.1 or WP_084720102.1 or WP_047831718.1)

254. Acetyl-CoA:carbon-dioxide ligase (ADP-forming) (rxn06673_c0), EC 6.4.1.2
   Acetyl-CoA + Carboxybiotin-carboxyl-carrier protein => Malonyl-CoA + Holo-[carboxylase]  (cytosol)
   Genes: (WP_084719659.1 or WP_047831717.1 or WP_152681056.1) and (WP_047829065.1 or WP_047831717.1 or WP_152681056.1)